# Cardiolipin Biosynthesis CL(8:0/10:0/a-17:0/23:0) (SMP0226553)

Organism: Homo sapiens
Category: Metabolite Pathway / Metabolic

## Summary
Cardiolipin (CL) is an important component of the inner mitochondrial membrane where it constitutes about 20% of the total lipid composition. It is essential for the optimal function of numerous enzymes that are involved in mitochondrial energy metabolism (Wikipedia). Cardiolipin biosynthesis occurs mainly in the mitochondria, but there also exists an alternative synthesis route for CDP-diacylglycerol that takes place in the endoplasmic reticulum. This second route may supplement this pathway. All membrane-localized enzymes are coloured dark green in the image. First, dihydroxyacetone phosphate (or glycerone phosphate) from glycolysis is used by the cytosolic enzyme glycerol-3-phosphate dehydrogenase [NAD(+)] to synthesize sn-glycerol 3-phosphate. Second, the mitochondrial outer membrane enzyme glycerol-3-phosphate acyltransferase esterifies an acyl-group to the sn-1 position of sn-glycerol 3-phosphate to form 1-acyl-sn-glycerol 3-phosphate (lysophosphatidic acid or LPA). Third, the enzyme 1-acyl-sn-glycerol-3-phosphate acyltransferase converts LPA into phosphatidic acid (PA or 1,2-diacyl-sn-glycerol 3-phosphate) by esterifying an acyl-group to the sn-2 position of the glycerol backbone. PA is then transferred to the inner mitochondrial membrane to continue cardiolipin synthesis. Fourth, magnesium-dependent phosphatidate cytidylyltransferase catalyzes the conversion of PA into CDP-diacylglycerol. Fifth, CDP-diacylglycerol--glycerol-3-phosphate 3-phosphatidyltransferase synthesizes phosphatidylglycerophosphate (PGP). Sixth, phosphatidylglycerophosphatase and protein-tyrosine phosphatase dephosphorylates PGP to form phosphatidylglycerol (PG). Last, cardiolipin synthase catalyzes the synthesis of cardiolipin by transferring a phosphatidyl group from a second CDP-diacylglycerol to PG. It requires a divalent metal cation cofactor.

## References
PMID 16678169, PMID 21173190, PMID 22409430, PMID 18238778, PMID 16460752, PMID 24549054, PMID 7772607, PMID 14702039